One subsystem of blankName (saracardoso/Metabolic_Models), a genome-scale metabolic model of Homo sapiens: 131 reactions and 7 genes.

- CoA + O-acetylcarnitine => acetyl-CoA + L-carnitine in the endoplasmic reticulum. MAR02780 (EC 2.3.1.7), encoded by CRAT. PMID 14598172, 2351134, 6361812, 8132483. Closed in the default model.
- L-carnitine [cytosol] + malonyl-carnitin [endoplasmic reticulum] <=> L-carnitine [endoplasmic reticulum] + malonyl-carnitin [cytosol]. MAR02783, encoded by SLC25A20 or SLC25A29. PMID 14598172, 18406340, 6361812, 8132483, 1735445, 1988962, 2351134, 2355017, 7892212.
- CoA + malonyl-carnitin <=> L-carnitine + malonyl-CoA in the endoplasmic reticulum. MAR02785 (EC 2.3.1.7), encoded by CRAT. PMID 1735445, 1988962, 2355017, 6361812, 7892212.
- dodecanoylcarnitine [endoplasmic reticulum] + L-carnitine [cytosol] <=> dodecanoylcarnitine [cytosol] + L-carnitine [endoplasmic reticulum]. MAR02787, encoded by SLC22A5.
- CoA + dodecanoylcarnitine <=> lauroyl-CoA + L-carnitine in the endoplasmic reticulum. MAR02788 (EC 2.3.1.7), encoded by CRAT.
- L-carnitine [cytosol] + tridecanoylcarnitine [endoplasmic reticulum] <=> L-carnitine [endoplasmic reticulum] + tridecanoylcarnitine [cytosol]. MAR02789, encoded by SLC22A5.
- CoA + tridecanoylcarnitine <=> L-carnitine + tridecanoyl-CoA in the endoplasmic reticulum. MAR02790 (EC 2.3.1.7), encoded by CRAT.
- L-carnitine [cytosol] + tetradecanoylcarnitine [endoplasmic reticulum] <=> L-carnitine [endoplasmic reticulum] + tetradecanoylcarnitine [cytosol]. MAR02791, encoded by SLC22A5.
- CoA + tetradecanoylcarnitine <=> L-carnitine + myristoyl-CoA in the endoplasmic reticulum. MAR02792 (EC 2.3.1.7), encoded by CRAT.
- L-carnitine [cytosol] + tetradecenoylcarnitine(5) [endoplasmic reticulum] <=> L-carnitine [endoplasmic reticulum] + tetradecenoylcarnitine(5) [cytosol]. MAR02793, encoded by SLC22A5.
- (9E)-tetradecenoyl-CoA + L-carnitine <=> CoA + tetradecenoylcarnitine(5) in the endoplasmic reticulum. MAR02794 (EC 2.3.1.7), encoded by CRAT.
- L-carnitine [cytosol] + tetradecenoylcarnitine(7) [endoplasmic reticulum] <=> L-carnitine [endoplasmic reticulum] + tetradecenoylcarnitine(7) [cytosol]. MAR02795, encoded by SLC22A5.
- (7Z)-tetradecenoyl-CoA + L-carnitine <=> CoA + tetradecenoylcarnitine(7) in the endoplasmic reticulum. MAR02796 (EC 2.3.1.7), encoded by CRAT.
- L-carnitine [cytosol] + tetradecenoylcarnitine(9) [endoplasmic reticulum] <=> L-carnitine [endoplasmic reticulum] + tetradecenoylcarnitine(9) [cytosol]. MAR02797, encoded by SLC22A5.
- 5-tetradecenoyl-CoA + L-carnitine <=> CoA + tetradecenoylcarnitine(9) in the endoplasmic reticulum. MAR02798 (EC 2.3.1.7), encoded by CRAT.
- L-carnitine [cytosol] + pentadecanoylcarnitine [endoplasmic reticulum] <=> L-carnitine [endoplasmic reticulum] + pentadecanoylcarnitine [cytosol]. MAR02799, encoded by SLC22A5.
- CoA + pentadecanoylcarnitine <=> L-carnitine + pentadecanoyl-CoA in the endoplasmic reticulum. MAR02800 (EC 2.3.1.7), encoded by CRAT.
- L-carnitine [cytosol] + L-palmitoylcarnitine [endoplasmic reticulum] <=> L-carnitine [endoplasmic reticulum] + L-palmitoylcarnitine [cytosol]. MAR02801, encoded by SLC22A5. PMID 14598172, 18406340, 6361812, 8132483, 1735445, 1988962, 2351134, 2355017, 7892212, 9399886.
- CoA + L-palmitoylcarnitine <=> L-carnitine + palmitoyl-CoA in the endoplasmic reticulum. MAR02803 (EC 2.3.1.7), encoded by CRAT. PMID 1735445, 1988962, 2355017, 6361812, 7892212, 7711730.
- hexadecenoylcarnitine(9) [endoplasmic reticulum] + L-carnitine [cytosol] <=> hexadecenoylcarnitine(9) [cytosol] + L-carnitine [endoplasmic reticulum]. MAR02805, encoded by SLC22A5.
- 7-hexadecenoyl-CoA + L-carnitine <=> CoA + hexadecenoylcarnitine(9) in the endoplasmic reticulum. MAR02806 (EC 2.3.1.7), encoded by CRAT.
- L-carnitine [cytosol] + palmitoleoyl-carnitine [endoplasmic reticulum] <=> L-carnitine [endoplasmic reticulum] + palmitoleoyl-carnitine [cytosol]. MAR02807, encoded by SLC22A5. PMID 14598172, 18406340, 6361812, 8132483, 1735445, 1988962, 2351134, 2355017, 7892212.
- CoA + palmitoleoyl-carnitine <=> L-carnitine + palmitoleoyl-CoA in the endoplasmic reticulum. MAR02809 (EC 2.3.1.7), encoded by CRAT. PMID 1735445, 1988962, 2355017, 6361812, 7892212.
- heptadecanoylcarnitine [endoplasmic reticulum] + L-carnitine [cytosol] <=> heptadecanoylcarnitine [cytosol] + L-carnitine [endoplasmic reticulum]. MAR02811, encoded by SLC22A5.
- CoA + heptadecanoylcarnitine <=> heptadecanoyl-CoA + L-carnitine in the endoplasmic reticulum. MAR02812 (EC 2.3.1.7), encoded by CRAT.
- heptadecenoylcarnitine(7) [endoplasmic reticulum] + L-carnitine [cytosol] <=> heptadecenoylcarnitine(7) [cytosol] + L-carnitine [endoplasmic reticulum]. MAR02813, encoded by SLC22A5.
- (10Z)-heptadecenoyl-CoA + L-carnitine <=> CoA + heptadecenoylcarnitine(7) in the endoplasmic reticulum. MAR02814 (EC 2.3.1.7), encoded by CRAT.
- heptadecenoylcarnitine(8) [endoplasmic reticulum] + L-carnitine [cytosol] <=> heptadecenoylcarnitine(8) [cytosol] + L-carnitine [endoplasmic reticulum]. MAR02815, encoded by SLC22A5.
- 9-heptadecenoyl-CoA + L-carnitine <=> CoA + heptadecenoylcarnitine(8) in the endoplasmic reticulum. MAR02816 (EC 2.3.1.7), encoded by CRAT.
- L-carnitine [cytosol] + stearoylcarnitine [endoplasmic reticulum] <=> L-carnitine [endoplasmic reticulum] + stearoylcarnitine [cytosol]. MAR02817, encoded by SLC22A5.
- CoA + stearoylcarnitine <=> L-carnitine + stearoyl-CoA in the endoplasmic reticulum. MAR02819 (EC 2.3.1.7), encoded by CRAT.
- L-carnitine [cytosol] + octadecenoylcarnitine(5) [endoplasmic reticulum] <=> L-carnitine [endoplasmic reticulum] + octadecenoylcarnitine(5) [cytosol]. MAR02821, encoded by SLC22A5.
- (13Z)-octadecenoyl-CoA + L-carnitine <=> CoA + octadecenoylcarnitine(5) in the endoplasmic reticulum. MAR02822 (EC 2.3.1.7), encoded by CRAT.
- L-carnitine [cytosol] + octadecenoylcarnitine(7) [endoplasmic reticulum] <=> L-carnitine [endoplasmic reticulum] + octadecenoylcarnitine(7) [cytosol]. MAR02823, encoded by SLC22A5.
- CoA + octadecenoylcarnitine(7) <=> cis-vaccenoyl-CoA + L-carnitine in the endoplasmic reticulum. MAR02824 (EC 2.3.1.7), encoded by CRAT.
- L-carnitine [endoplasmic reticulum] + L-oleoylcarnitine [cytosol] => L-carnitine [cytosol] + L-oleoylcarnitine [endoplasmic reticulum]. MAR02825, encoded by SLC22A5. PMID 14598172, 18406340, 6361812, 8132483, 1735445, 1988962, 2351134, 2355017, 7892212.
- L-carnitine [cytosol] + O-acetylcarnitine [endoplasmic reticulum] => L-carnitine [endoplasmic reticulum] + O-acetylcarnitine [cytosol]. MAR02778, encoded by SLC22A5. PMID 14598172, 18406340, 6361812, 8132483, 1735445, 1988962, 2351134, 2355017, 7892212. Closed in the default model.
- CoA + L-oleoylcarnitine <=> L-carnitine + oleoyl-CoA in the endoplasmic reticulum. MAR02827 (EC 2.3.1.7), encoded by CRAT. PMID 1735445, 1988962, 2355017, 6361812, 7892212.
- (9E)-octadecenoylcarnitine [cytosol] + L-carnitine [endoplasmic reticulum] => (9E)-octadecenoylcarnitine [endoplasmic reticulum] + L-carnitine [cytosol]. MAR02829, encoded by SLC22A5.
- (9E)-octadecenoylcarnitine + CoA => (9E)-octadecenoyl-CoA + L-carnitine in the endoplasmic reticulum. MAR02830 (EC 2.3.1.7), encoded by CRAT.
- L-carnitine [cytosol] + octadecenoylcarnitine(11) [endoplasmic reticulum] <=> L-carnitine [endoplasmic reticulum] + octadecenoylcarnitine(11) [cytosol]. MAR02831, encoded by SLC22A5.
- (7Z)-octadecenoyl-CoA + L-carnitine <=> CoA + octadecenoylcarnitine(11) in the endoplasmic reticulum. MAR02832 (EC 2.3.1.7), encoded by CRAT.
- (6Z,9Z)-octadecadienoylcarnitine [cytosol] + L-carnitine [endoplasmic reticulum] => (6Z,9Z)-octadecadienoylcarnitine [endoplasmic reticulum] + L-carnitine [cytosol]. MAR02833, encoded by SLC22A5.
- (6Z,9Z)-octadecadienoylcarnitine + CoA => (6Z,9Z)-octadecadienoyl-CoA + L-carnitine in the endoplasmic reticulum. MAR02834 (EC 2.3.1.7), encoded by CRAT.
- L-carnitine [cytosol] + nonadecanoylcarnitine [endoplasmic reticulum] <=> L-carnitine [endoplasmic reticulum] + nonadecanoylcarnitine [cytosol]. MAR02835, encoded by SLC22A5.
- CoA + nonadecanoylcarnitine <=> L-carnitine + nonadecanoyl-CoA in the endoplasmic reticulum. MAR02836 (EC 2.3.1.7), encoded by CRAT.
- eicosanoylcarnitine [endoplasmic reticulum] + L-carnitine [cytosol] <=> eicosanoylcarnitine [cytosol] + L-carnitine [endoplasmic reticulum]. MAR02837, encoded by SLC22A5.
- CoA + eicosanoylcarnitine <=> eicosanoyl-CoA + L-carnitine in the endoplasmic reticulum. MAR02838 (EC 2.3.1.7), encoded by CRAT.
- eicosenoylcarnitine(9) [endoplasmic reticulum] + L-carnitine [cytosol] <=> eicosenoylcarnitine(9) [cytosol] + L-carnitine [endoplasmic reticulum]. MAR02839, encoded by SLC22A5.
- (11Z)-eicosenoyl-CoA + L-carnitine <=> CoA + eicosenoylcarnitine(9) in the endoplasmic reticulum. MAR02840 (EC 2.3.1.7), encoded by CRAT.
- eicosenoylcarnitine(11) [endoplasmic reticulum] + L-carnitine [cytosol] <=> eicosenoylcarnitine(11) [cytosol] + L-carnitine [endoplasmic reticulum]. MAR02841, encoded by SLC22A5.
- 9-eicosenoyl-CoA + L-carnitine <=> CoA + eicosenoylcarnitine(11) in the endoplasmic reticulum. MAR02842 (EC 2.3.1.7), encoded by CRAT.
- eicosenoylcarnitine(7) [endoplasmic reticulum] + L-carnitine [cytosol] <=> eicosenoylcarnitine(7) [cytosol] + L-carnitine [endoplasmic reticulum]. MAR02843, encoded by SLC22A5.
- (13Z)-eicosenoyl-CoA + L-carnitine <=> CoA + eicosenoylcarnitine(7) in the endoplasmic reticulum. MAR02844 (EC 2.3.1.7), encoded by CRAT.
- (8Z,11Z)-eicosadienoylcarnitine [cytosol] + L-carnitine [endoplasmic reticulum] <=> (8Z,11Z)-eicosadienoylcarnitine [endoplasmic reticulum] + L-carnitine [cytosol]. MAR02845, encoded by SLC22A5.
- (8Z,11Z)-eicosadienoyl-CoA + L-carnitine <=> (8Z,11Z)-eicosadienoylcarnitine + CoA in the endoplasmic reticulum. MAR02846 (EC 2.3.1.7), encoded by CRAT.
- (5Z,8Z,11Z)-eicosatrienoylcarnitine [cytosol] + L-carnitine [endoplasmic reticulum] <=> (5Z,8Z,11Z)-eicosatrienoylcarnitine [endoplasmic reticulum] + L-carnitine [cytosol]. MAR02847, encoded by SLC22A5.
- (5Z,8Z,11Z)-eicosatrienoyl-CoA + L-carnitine <=> (5Z,8Z,11Z)-eicosatrienoylcarnitine + CoA in the endoplasmic reticulum. MAR02848 (EC 2.3.1.7), encoded by CRAT.
- heneicosanoylcarnitine [endoplasmic reticulum] + L-carnitine [cytosol] <=> heneicosanoylcarnitine [cytosol] + L-carnitine [endoplasmic reticulum]. MAR02849, encoded by SLC22A5.
- CoA + heneicosanoylcarnitine <=> heneicosanoyl-CoA + L-carnitine in the endoplasmic reticulum. MAR02850 (EC 2.3.1.7), encoded by CRAT.
- docosanoylcarnitine [endoplasmic reticulum] + L-carnitine [cytosol] <=> docosanoylcarnitine [cytosol] + L-carnitine [endoplasmic reticulum]. MAR02851, encoded by SLC22A5.
- CoA + docosanoylcarnitine <=> docosanoyl-CoA + L-carnitine in the endoplasmic reticulum. MAR02852 (EC 2.3.1.7), encoded by CRAT.
- docosenoylcarnitine [endoplasmic reticulum] + L-carnitine [cytosol] <=> docosenoylcarnitine [cytosol] + L-carnitine [endoplasmic reticulum]. MAR02853, encoded by SLC22A5.
- (13Z)-docosenoyl-CoA + L-carnitine <=> CoA + docosenoylcarnitine in the endoplasmic reticulum. MAR02854 (EC 2.3.1.7), encoded by CRAT.
- docosenoylcarnitine(11) [endoplasmic reticulum] + L-carnitine [cytosol] <=> docosenoylcarnitine(11) [cytosol] + L-carnitine [endoplasmic reticulum]. MAR02855, encoded by SLC22A5.
- (11Z)-docosenoyl-CoA + L-carnitine <=> CoA + docosenoylcarnitine(11) in the endoplasmic reticulum. MAR02856 (EC 2.3.1.7), encoded by CRAT.
- L-carnitine [cytosol] + octadecatrienoylcarnitine [endoplasmic reticulum] <=> L-carnitine [endoplasmic reticulum] + octadecatrienoylcarnitine [cytosol]. MAR02857, encoded by SLC22A5.
- CoA + octadecatrienoylcarnitine <=> L-carnitine + linolenoyl-CoA in the endoplasmic reticulum. MAR02859 (EC 2.3.1.7), encoded by CRAT.
- (6Z,9Z,12Z,15Z)-octadecatetraenoylcarnitine [cytosol] + L-carnitine [endoplasmic reticulum] <=> (6Z,9Z,12Z,15Z)-octadecatetraenoylcarnitine [endoplasmic reticulum] + L-carnitine [cytosol]. MAR02861, encoded by SLC22A5.
- (6Z,9Z,12Z,15Z)-octadecatetraenoyl-CoA + L-carnitine <=> (6Z,9Z,12Z,15Z)-octadecatetraenoylcarnitine + CoA in the endoplasmic reticulum. MAR02862 (EC 2.3.1.7), encoded by CRAT.
- (8Z,11Z,14Z,17Z)-eicosatetraenoylcarnitine [cytosol] + L-carnitine [endoplasmic reticulum] <=> (8Z,11Z,14Z,17Z)-eicosatetraenoylcarnitine [endoplasmic reticulum] + L-carnitine [cytosol]. MAR02863, encoded by SLC22A5.
- (8Z,11Z,14Z,17Z)-eicosatetraenoyl-CoA + L-carnitine <=> (8Z,11Z,14Z,17Z)-eicosatetraenoylcarnitine + CoA in the endoplasmic reticulum. MAR02864 (EC 2.3.1.7), encoded by CRAT.
- (5Z,8Z,11Z,14Z,17Z)-eicosapentaenoylcarnitine [cytosol] + L-carnitine [endoplasmic reticulum] <=> (5Z,8Z,11Z,14Z,17Z)-eicosapentaenoylcarnitine [endoplasmic reticulum] + L-carnitine [cytosol]. MAR02865, encoded by SLC22A5.
- (5Z,8Z,11Z,14Z,17Z)-eicosapentaenoyl-CoA + L-carnitine <=> (5Z,8Z,11Z,14Z,17Z)-eicosapentaenoylcarnitine + CoA in the endoplasmic reticulum. MAR02866 (EC 2.3.1.7), encoded by CRAT.
- (7Z,10Z,13Z,16Z,19Z)-docosapentaenoylcarnitine [cytosol] + L-carnitine [endoplasmic reticulum] <=> (7Z,10Z,13Z,16Z,19Z)-docosapentaenoylcarnitine [endoplasmic reticulum] + L-carnitine [cytosol]. MAR02867, encoded by SLC22A5.
- (7Z,10Z,13Z,16Z,19Z)-docosapentaenoyl-CoA + L-carnitine <=> (7Z,10Z,13Z,16Z,19Z)-docosapentaenoylcarnitine + CoA in the endoplasmic reticulum. MAR02868 (EC 2.3.1.7), encoded by CRAT.
- docosahexaenoylcarnitine [endoplasmic reticulum] + L-carnitine [cytosol] <=> docosahexaenoylcarnitine [cytosol] + L-carnitine [endoplasmic reticulum]. MAR02869, encoded by SLC22A5.
- (4Z,7Z,10Z,13Z,16Z,19Z)-docosahexaenoyl-CoA + L-carnitine <=> CoA + docosahexaenoylcarnitine in the endoplasmic reticulum. MAR02870 (EC 2.3.1.7), encoded by CRAT.
- (11Z,14Z,17Z)-eicosatrienoylcarnitine [cytosol] + L-carnitine [endoplasmic reticulum] <=> (11Z,14Z,17Z)-eicosatrienoylcarnitine [endoplasmic reticulum] + L-carnitine [cytosol]. MAR02871, encoded by SLC22A5.
- (11Z,14Z,17Z)-eicosatrienoyl-CoA + L-carnitine <=> (11Z,14Z,17Z)-eicosatrienoylcarnitine + CoA in the endoplasmic reticulum. MAR02872 (EC 2.3.1.7), encoded by CRAT.
- 13,16,19-docosatrienoylcarnitine [cytosol] + L-carnitine [endoplasmic reticulum] <=> 13,16,19-docosatrienoylcarnitine [endoplasmic reticulum] + L-carnitine [cytosol]. MAR02873, encoded by SLC22A5.
- 13,16,19-docosatrienoyl-CoA + L-carnitine <=> 13,16,19-docosatrienoylcarnitine + CoA in the endoplasmic reticulum. MAR02874 (EC 2.3.1.7), encoded by CRAT.
- 10,13,16,19-docosatetraenoylcarnitine [cytosol] + L-carnitine [endoplasmic reticulum] <=> 10,13,16,19-docosatetraenoylcarnitine [endoplasmic reticulum] + L-carnitine [cytosol]. MAR02875, encoded by SLC22A5.
- 10,13,16,19-docosatetraenoyl-CoA + L-carnitine <=> 10,13,16,19-docosatetraenoylcarnitine + CoA in the endoplasmic reticulum. MAR02876 (EC 2.3.1.7), encoded by CRAT.
- 12,15,18,21-tetracosatetraenoylcarnitine [cytosol] + L-carnitine [endoplasmic reticulum] <=> 12,15,18,21-tetracosatetraenoylcarnitine [endoplasmic reticulum] + L-carnitine [cytosol]. MAR02878, encoded by SLC22A5.
- 12,15,18,21-tetracosatetraenoyl-CoA + L-carnitine <=> 12,15,18,21-tetracosatetraenoylcarnitine + CoA in the endoplasmic reticulum. MAR02879 (EC 2.3.1.7), encoded by CRAT.
- L-carnitine [cytosol] + linoleic-carnitine [endoplasmic reticulum] <=> L-carnitine [endoplasmic reticulum] + linoleic-carnitine [cytosol]. MAR02880, encoded by SLC22A5.
- CoA + linoleic-carnitine <=> L-carnitine + linoleoyl-CoA in the endoplasmic reticulum. MAR02882 (EC 2.3.1.7), encoded by CRAT.
- arachidonyl-carnitine [endoplasmic reticulum] + L-carnitine [cytosol] <=> arachidonyl-carnitine [cytosol] + L-carnitine [endoplasmic reticulum]. MAR02892, encoded by SLC22A5.
- arachidonyl-carnitine + CoA <=> arachidonyl-CoA + L-carnitine in the endoplasmic reticulum. MAR02894 (EC 2.3.1.7), encoded by CRAT.
- L-carnitine [cytosol] + ocosatetraenoylcarnitine [endoplasmic reticulum] <=> L-carnitine [endoplasmic reticulum] + ocosatetraenoylcarnitine [cytosol]. MAR02896, encoded by SLC22A5.
- (7Z,10Z,13Z,16Z)-docosatetraenoyl-CoA + L-carnitine <=> CoA + ocosatetraenoylcarnitine in the endoplasmic reticulum. MAR02897 (EC 2.3.1.7), encoded by CRAT.
- (4Z,7Z,10Z,13Z,16Z)-docosapentaenoylcarnitine [cytosol] + L-carnitine [endoplasmic reticulum] <=> (4Z,7Z,10Z,13Z,16Z)-docosapentaenoylcarnitine [endoplasmic reticulum] + L-carnitine [cytosol]. MAR02898, encoded by SLC22A5.
- (4Z,7Z,10Z,13Z,16Z)-docosapentaenoyl-CoA + L-carnitine <=> (4Z,7Z,10Z,13Z,16Z)-docosapentaenoylcarnitine + CoA in the endoplasmic reticulum. MAR02899 (EC 2.3.1.7), encoded by CRAT.
- gamma-linolenoylcarnitine [endoplasmic reticulum] + L-carnitine [cytosol] => gamma-linolenoylcarnitine [cytosol] + L-carnitine [endoplasmic reticulum]. MAR02884, encoded by SLC22A5. Closed in the default model.
- eicosadienoylcarnitine [endoplasmic reticulum] + L-carnitine [cytosol] <=> eicosadienoylcarnitine [cytosol] + L-carnitine [endoplasmic reticulum]. MAR02900, encoded by SLC22A5.
- (11Z,14Z)-eicosadienoyl-CoA + L-carnitine <=> CoA + eicosadienoylcarnitine in the endoplasmic reticulum. MAR02901 (EC 2.3.1.7), encoded by CRAT.
- (13Z,16Z)-docosadienoylcarnitine [cytosol] + L-carnitine [endoplasmic reticulum] <=> (13Z,16Z)-docosadienoylcarnitine [endoplasmic reticulum] + L-carnitine [cytosol]. MAR02902, encoded by SLC22A5.
- (13Z,16Z)-docosadienoyl-CoA + L-carnitine <=> (13Z,16Z)-docosadienoylcarnitine + CoA + H+ in the endoplasmic reticulum. MAR02903 (EC 2.3.1.7), encoded by CRAT.
- eicosatrienoylcarnitine [endoplasmic reticulum] + L-carnitine [cytosol] => eicosatrienoylcarnitine [cytosol] + L-carnitine [endoplasmic reticulum]. MAR02888, encoded by SLC22A5. Closed in the default model.
- 10,13,16-docosatrienoylcarnitine [cytosol] + L-carnitine [endoplasmic reticulum] <=> 10,13,16-docosatrienoylcarnitine [endoplasmic reticulum] + L-carnitine [cytosol]. MAR02904, encoded by SLC22A5.
- 10,13,16-docosatrienoyl-CoA + L-carnitine <=> 10,13,16-docosatrienoylcarnitine + CoA in the endoplasmic reticulum. MAR02905 (EC 2.3.1.7), encoded by CRAT.
- CoA + tricosanoylcarnitine <=> L-carnitine + tricosanoyl-CoA in the cytosol. MAR02906 (EC 2.3.1.21), encoded by CPT1A or CPT1C or CPT1B.
- L-carnitine [cytosol] + tricosanoylcarnitine [endoplasmic reticulum] <=> L-carnitine [endoplasmic reticulum] + tricosanoylcarnitine [cytosol]. MAR02907, encoded by SLC22A5.
- CoA + tricosanoylcarnitine <=> L-carnitine + tricosanoyl-CoA in the endoplasmic reticulum. MAR02908 (EC 2.3.1.7), encoded by CRAT.
- L-carnitine [cytosol] + tetracosanoylcarnitine [endoplasmic reticulum] <=> L-carnitine [endoplasmic reticulum] + tetracosanoylcarnitine [cytosol]. MAR02910, encoded by SLC22A5.
- CoA + tetracosanoylcarnitine <=> L-carnitine + tetracosanoyl-CoA in the endoplasmic reticulum. MAR02911 (EC 2.3.1.7), encoded by CRAT.
- (15Z)-tetracosenoylcarnitine [cytosol] + L-carnitine [endoplasmic reticulum] <=> (15Z)-tetracosenoylcarnitine [endoplasmic reticulum] + L-carnitine [cytosol]. MAR02913, encoded by SLC22A5.
- (15Z)-tetracosenoyl-CoA + L-carnitine <=> (15Z)-tetracosenoylcarnitine + CoA in the endoplasmic reticulum. MAR02914 (EC 2.3.1.7), encoded by CRAT.
- CoA + tetracosanoylcarnitine <=> L-carnitine + tetracosanoyl-CoA in the cytosol. MAR02909 (EC 2.3.1.21), encoded by CPT1A or CPT1C or CPT1B.
- (15Z)-tetracosenoyl-CoA + L-carnitine <=> (15Z)-tetracosenoylcarnitine + CoA in the cytosol. MAR02912 (EC 2.3.1.21), encoded by CPT1A or CPT1C or CPT1B.
- CoA + hexacosanoylcarnitine <=> hexacosanoyl-CoA + L-carnitine in the cytosol. MAR02915 (EC 2.3.1.21), encoded by CPT1A or CPT1C or CPT1B.
- hexacosanoylcarnitine [endoplasmic reticulum] + L-carnitine [cytosol] <=> hexacosanoylcarnitine [cytosol] + L-carnitine [endoplasmic reticulum]. MAR02916, encoded by SLC22A5.
- CoA + hexacosanoylcarnitine <=> hexacosanoyl-CoA + L-carnitine in the endoplasmic reticulum. MAR02917 (EC 2.3.1.7), encoded by CRAT.
- hexacosenoylcarnitine [endoplasmic reticulum] + L-carnitine [cytosol] <=> hexacosenoylcarnitine [cytosol] + L-carnitine [endoplasmic reticulum]. MAR02919, encoded by SLC22A5.
- CoA + hexacosenoylcarnitine <=> hexacosenoyl-CoA + L-carnitine in the cytosol. MAR02918 (EC 2.3.1.21), encoded by CPT1A or CPT1C or CPT1B.
- (9Z,12Z,15Z,18Z,21Z)-tetracosapentaenoyl-CoA + L-carnitine <=> (9Z,12Z,15Z,18Z,21Z)-tetracosapentaenoylcarnitine + CoA in the cytosol. MAR02921 (EC 2.3.1.21), encoded by CPT1A or CPT1C or CPT1B.
- (9Z,12Z,15Z,18Z,21Z)-tetracosapentaenoylcarnitine [cytosol] + L-carnitine [endoplasmic reticulum] <=> (9Z,12Z,15Z,18Z,21Z)-tetracosapentaenoylcarnitine [endoplasmic reticulum] + L-carnitine [cytosol]. MAR02922, encoded by SLC22A5.
- (9Z,12Z,15Z,18Z,21Z)-tetracosapentaenoyl-CoA + L-carnitine <=> (9Z,12Z,15Z,18Z,21Z)-tetracosapentaenoylcarnitine + CoA in the endoplasmic reticulum. MAR02923 (EC 2.3.1.7), encoded by CRAT.
- (9Z,12Z,15Z,18Z)-tetracosatetraenoyl-CoA + L-carnitine <=> (9Z,12Z,15Z,18Z)-tetracosatetraenoylcarnitine + CoA in the cytosol. MAR02924 (EC 2.3.1.21), encoded by CPT1A or CPT1C or CPT1B.
- (9Z,12Z,15Z,18Z)-tetracosatetraenoylcarnitine [cytosol] + L-carnitine [endoplasmic reticulum] <=> (9Z,12Z,15Z,18Z)-tetracosatetraenoylcarnitine [endoplasmic reticulum] + L-carnitine [cytosol]. MAR02925, encoded by SLC22A5.
- (9Z,12Z,15Z,18Z)-tetracosatetraenoyl-CoA + L-carnitine <=> (9Z,12Z,15Z,18Z)-tetracosatetraenoylcarnitine + CoA in the endoplasmic reticulum. MAR02926 (EC 2.3.1.7), encoded by CRAT.
- (6Z,9Z,12Z,15Z,18Z)-tetracosapentaenoyl-CoA + L-carnitine <=> (6Z,9Z,12Z,15Z,18Z)-tetracosapentaenoylcarnitine + CoA in the cytosol. MAR02927 (EC 2.3.1.21), encoded by CPT1A or CPT1C or CPT1B.
- (6Z,9Z,12Z,15Z,18Z)-tetracosapentaenoylcarnitine [cytosol] + L-carnitine [endoplasmic reticulum] <=> (6Z,9Z,12Z,15Z,18Z)-tetracosapentaenoylcarnitine [endoplasmic reticulum] + L-carnitine [cytosol]. MAR02928, encoded by SLC22A5.
- (6Z,9Z,12Z,15Z,18Z)-tetracosapentaenoyl-CoA + L-carnitine <=> (6Z,9Z,12Z,15Z,18Z)-tetracosapentaenoylcarnitine + CoA in the endoplasmic reticulum. MAR02929 (EC 2.3.1.7), encoded by CRAT.
- (6Z,9Z,12Z,15Z,18Z,21Z)-tetracosahexaenoyl-CoA + L-carnitine <=> (6Z,9Z,12Z,15Z,18Z,21Z)-tetracosahexaenoylcarnitine + CoA in the cytosol. MAR02930 (EC 2.3.1.21), encoded by CPT1A or CPT1C or CPT1B.
- (6Z,9Z,12Z,15Z,18Z,21Z)-tetracosahexaenoylcarnitine [cytosol] + L-carnitine [endoplasmic reticulum] <=> (6Z,9Z,12Z,15Z,18Z,21Z)-tetracosahexaenoylcarnitine [endoplasmic reticulum] + L-carnitine [cytosol]. MAR02931, encoded by SLC22A5.
- (6Z,9Z,12Z,15Z,18Z,21Z)-tetracosahexaenoyl-CoA + L-carnitine <=> (6Z,9Z,12Z,15Z,18Z,21Z)-tetracosahexaenoylcarnitine + CoA in the endoplasmic reticulum. MAR02932 (EC 2.3.1.7), encoded by CRAT.
- CoA + hexacosenoylcarnitine <=> hexacosenoyl-CoA + L-carnitine in the endoplasmic reticulum. MAR02920 (EC 2.3.1.7), encoded by CRAT.
- CoA + gamma-linolenoylcarnitine => gamma-linolenoyl-CoA + L-carnitine in the endoplasmic reticulum. MAR02886 (EC 2.3.1.7), encoded by CRAT. Closed in the default model.
- CoA + eicosatrienoylcarnitine => dihomo-gamma-linolenoyl-CoA + L-carnitine in the endoplasmic reticulum. MAR02890 (EC 2.3.1.7), encoded by CRAT. Closed in the default model.

Genes: SLC22A5, CRAT, SLC25A20, SLC25A29, CPT1A, CPT1C, CPT1B

Subsystem: Carnitine shuttle (endoplasmic reticular)